Cardiolipin Biosynthesis CL(16:0/16:0/16:1(9Z)/18:2(9Z,12Z)) (SMP0077166, PW078182)

Organism: Bos taurus
Category: Metabolite Pathway / Metabolic
Propagated by homology from SMP0026969

Description:
Cardiolipin (CL) is an important component of the inner mitochondrial membrane where it constitutes about 20% of the total lipid composition. It is essential for the optimal function of numerous enzymes that are involved in mitochondrial energy metabolism. (Wikipedia) Cardiolipin biosynthesis occurs mainly in the mitochondria, but there also exists an alternative synthesis route for CDP-diacylglycerol that takes place in the endoplasmic reticulum. This second route may supplement this pathway. All membrane-localized enzymes are coloured dark green in the image. First, dihydroxyacetone phosphate (or glycerone phosphate) from glycolysis is used by the cytosolic enzyme glycerol-3-phosphate dehydrogenase [NAD(+)] to synthesize sn-glycerol 3-phosphate. Second, the mitochondrial outer membrane enzyme glycerol-3-phosphate acyltransferase esterifies an acyl-group to the sn-1 position of sn-glycerol 3-phosphate to form 1-acyl-sn-glycerol 3-phosphate (lysophosphatidic acid or LPA). Third, the enzyme 1-acyl-sn-glycerol-3-phosphate acyltransferase converts LPA into phosphatidic acid (PA or 1,2-diacyl-sn-glycerol 3-phosphate) by esterifying an acyl-group to the sn-2 position of the glycerol backbone. PA is then transferred to the inner mitochondrial membrane to continue cardiolipin synthesis. Fourth, magnesium-dependent phosphatidate cytidylyltransferase catalyzes the conversion of PA into CDP-diacylglycerol. Fifth, CDP-diacylglycerol--glycerol-3-phosphate 3-phosphatidyltransferase synthesizes phosphatidylglycerophosphate (PGP). Sixth, phosphatidylglycerophosphatase and protein-tyrosine phosphatase dephosphorylates PGP to form phosphatidylglycerol (PG). Last, cardiolipin synthase catalyzes the synthesis of cardiolipin by transferring a phosphatidyl group from a second CDP-diacylglycerol to PG. It requires a divalent metal cation cofactor.

Reactions and transport:
1. NADH + Dihydroxyacetone phosphate + Hydrogen Ion => NAD + Glycerol 3-phosphate; catalysed by Glycerol-3-phosphate dehydrogenase [NAD(+)], cytoplasmic (GPD1)
2. Palmityl-CoA + Glycerol 3-phosphate => Coenzyme A + LPA(16:0/0:0); catalysed by Dihydroxyacetone phosphate acyltransferase (GNPAT)
3. Palmityl-CoA + LPA(16:0/0:0) => Coenzyme A + PA(16:0/16:0); catalysed by 1-acyl-sn-glycerol-3-phosphate acyltransferase delta (AGPAT4)
4. Transport: PA(16:0/16:0) [Mitochondrial Outer Membrane] => PA(16:0/16:0) [Mitochondrial Inner Membrane]
5. Cytidine triphosphate + PA(16:0/16:0) => Pyrophosphate + CDP-DG(16:0/16:0); catalysed by Phosphatidate cytidylyltransferase 2 (CDS2); EC 2.7.7.41
6. Glycerol 3-phosphate + CDP-DG(16:0/16:0) => Cytidine monophosphate + PGP(16:0/16:0); catalysed by CDP-diacylglycerol--glycerol-3-phosphate 3-phosphatidyltransferase, mitochondrial (PGS1); EC 2.7.8.5
7. Water + PGP(16:0/16:0) => PG(16:0/16:0) + Phosphate; catalysed by Protein tyrosine phosphatase, mitochondrial 1 (PTPMT1)
8. PG(16:0/16:0) + CDP-DG(16:1(9Z)/18:2(9Z,12Z)) => Cytidine monophosphate + CL(16:0/16:0/16:1(9Z)/18:2(9Z,12Z)); catalysed by CRLS1 protein (CRLS1)

Linked pathways:
Glycolysis via Dihydroxyacetone phosphate

Proteins:
Glycerol-3-phosphate dehydrogenase [NAD(+)], cytoplasmic (GPD1, Q5EA88); Phosphatidate cytidylyltransferase 2 (CDS2, A0JNC1); Dihydroxyacetone phosphate acyltransferase (GNPAT, A4IF87); CDP-diacylglycerol--glycerol-3-phosphate 3-phosphatidyltransferase, mitochondrial (PGS1, Q2KJ28); CRLS1 protein (CRLS1, A5PJS7); Protein tyrosine phosphatase, mitochondrial 1 (PTPMT1, Q2NKZ7); 1-acyl-sn-glycerol-3-phosphate acyltransferase delta (AGPAT4, Q5E9R2)

Metabolites:
CDP-DG(16:0/16:0); CDP-DG(16:1(9Z)/18:2(9Z,12Z)); CL(16:0/16:0/16:1(9Z)/18:2(9Z,12Z)); Coenzyme A; Cytidine monophosphate; Cytidine triphosphate; Dihydroxyacetone phosphate; Glycerol 3-phosphate; Hydrogen Ion; LPA(16:0/0:0); NAD; NADH; PA(16:0/16:0); PG(16:0/16:0); PGP(16:0/16:0); Palmityl-CoA; Phosphate; Pyrophosphate; Water

References:
PMID 22409430, PMID 16305752, PMID 19393038